ecModel_batch (SysBioChalmers/EnzymeConstrained_humanModels): Carnitine shuttle (cytosolic) (part 1 of 2)
Organism: Homo sapiens
440 reactions and 3 genes.

1. (arm) (arm_HMR_0159)
   butyryl-CoA + L-carnitine → pmet_HMR_0159  (cytosol)
   Genes: CPT1A or CPT1C or CPT1B

2. (No1) (HMR_0159No1)
   pmet_HMR_0159 [cytosol] + 0.0057438 prot_P50416 [extracellular] → CoA [cytosol] + O-butanoylcarnitine [cytosol]
   Genes: CPT1A

3. (reversible) (arm) (arm_HMR_0159_REV)
   CoA + O-butanoylcarnitine → pmet_HMR_0159_REV  (cytosol)
   Genes: CPT1A or CPT1C or CPT1B

4. (reversible) (No1) (HMR_0159_REVNo1)
   0.0057438 prot_P50416 [extracellular] + pmet_HMR_0159_REV [cytosol] → butyryl-CoA [cytosol] + L-carnitine [cytosol]
   Genes: CPT1A

5. (arm) (arm_HMR_2611)
   (9E)-tetradecenoyl-CoA + L-carnitine → pmet_HMR_2611  (cytosol)
   Genes: CPT1A or CPT1C or CPT1B

6. (No1) (HMR_2611No1)
   0.0057438 prot_P50416 [extracellular] + pmet_HMR_2611 [cytosol] → CoA [cytosol] + tetradecenoylcarnitine(5) [cytosol]
   Genes: CPT1A

7. (reversible) (arm) (arm_HMR_2611_REV)
   CoA + tetradecenoylcarnitine(5) → pmet_HMR_2611_REV  (cytosol)
   Genes: CPT1A or CPT1C or CPT1B

8. (reversible) (No1) (HMR_2611_REVNo1)
   0.0057438 prot_P50416 [extracellular] + pmet_HMR_2611_REV [cytosol] → (9E)-tetradecenoyl-CoA [cytosol] + L-carnitine [cytosol]
   Genes: CPT1A

9. (arm) (arm_HMR_2614)
   (7Z)-tetradecenoyl-CoA + L-carnitine → pmet_HMR_2614  (cytosol)
   Genes: CPT1A or CPT1C or CPT1B

10. (No1) (HMR_2614No1)
   0.0057438 prot_P50416 [extracellular] + pmet_HMR_2614 [cytosol] → CoA [cytosol] + tetradecenoylcarnitine(7) [cytosol]
   Genes: CPT1A

11. (reversible) (arm) (arm_HMR_2614_REV)
   CoA + tetradecenoylcarnitine(7) → pmet_HMR_2614_REV  (cytosol)
   Genes: CPT1A or CPT1C or CPT1B

12. (reversible) (No1) (HMR_2614_REVNo1)
   0.0057438 prot_P50416 [extracellular] + pmet_HMR_2614_REV [cytosol] → (7Z)-tetradecenoyl-CoA [cytosol] + L-carnitine [cytosol]
   Genes: CPT1A

13. (arm) (arm_HMR_2620)
   5-tetradecenoyl-CoA + L-carnitine → pmet_HMR_2620  (cytosol)
   Genes: CPT1A or CPT1C or CPT1B

14. (No1) (HMR_2620No1)
   0.0057438 prot_P50416 [extracellular] + pmet_HMR_2620 [cytosol] → CoA [cytosol] + tetradecenoylcarnitine(9) [cytosol]
   Genes: CPT1A

15. (reversible) (arm) (arm_HMR_2620_REV)
   CoA + tetradecenoylcarnitine(9) → pmet_HMR_2620_REV  (cytosol)
   Genes: CPT1A or CPT1C or CPT1B

16. (reversible) (No1) (HMR_2620_REVNo1)
   0.0057438 prot_P50416 [extracellular] + pmet_HMR_2620_REV [cytosol] → 5-tetradecenoyl-CoA [cytosol] + L-carnitine [cytosol]
   Genes: CPT1A

17. (arm) (arm_HMR_2633)
   7-hexadecenoyl-CoA + L-carnitine → pmet_HMR_2633  (cytosol)
   Genes: CPT1A or CPT1C or CPT1B

18. (No1) (HMR_2633No1)
   0.0057438 prot_P50416 [extracellular] + pmet_HMR_2633 [cytosol] → CoA [cytosol] + hexadecenoylcarnitine(9) [cytosol]
   Genes: CPT1A

19. (reversible) (arm) (arm_HMR_2633_REV)
   CoA + hexadecenoylcarnitine(9) → pmet_HMR_2633_REV  (cytosol)
   Genes: CPT1A or CPT1C or CPT1B

20. (reversible) (No1) (HMR_2633_REVNo1)
   0.0057438 prot_P50416 [extracellular] + pmet_HMR_2633_REV [cytosol] → 7-hexadecenoyl-CoA [cytosol] + L-carnitine [cytosol]
   Genes: CPT1A

21. (arm) (arm_HMR_2648)
   (10Z)-heptadecenoyl-CoA + L-carnitine → pmet_HMR_2648  (cytosol)
   Genes: CPT1A or CPT1C or CPT1B

22. (No1) (HMR_2648No1)
   0.0057438 prot_P50416 [extracellular] + pmet_HMR_2648 [cytosol] → CoA [cytosol] + heptadecenoylcarnitine(7) [cytosol]
   Genes: CPT1A

23. (reversible) (arm) (arm_HMR_2648_REV)
   CoA + heptadecenoylcarnitine(7) → pmet_HMR_2648_REV  (cytosol)
   Genes: CPT1A or CPT1C or CPT1B

24. (reversible) (No1) (HMR_2648_REVNo1)
   0.0057438 prot_P50416 [extracellular] + pmet_HMR_2648_REV [cytosol] → (10Z)-heptadecenoyl-CoA [cytosol] + L-carnitine [cytosol]
   Genes: CPT1A

25. (arm) (arm_HMR_2651)
   9-heptadecenoyl-CoA + L-carnitine → pmet_HMR_2651  (cytosol)
   Genes: CPT1A or CPT1C or CPT1B

26. (No1) (HMR_2651No1)
   0.0057438 prot_P50416 [extracellular] + pmet_HMR_2651 [cytosol] → CoA [cytosol] + heptadecenoylcarnitine(8) [cytosol]
   Genes: CPT1A

27. (reversible) (arm) (arm_HMR_2651_REV)
   CoA + heptadecenoylcarnitine(8) → pmet_HMR_2651_REV  (cytosol)
   Genes: CPT1A or CPT1C or CPT1B

28. (reversible) (No1) (HMR_2651_REVNo1)
   0.0057438 prot_P50416 [extracellular] + pmet_HMR_2651_REV [cytosol] → 9-heptadecenoyl-CoA [cytosol] + L-carnitine [cytosol]
   Genes: CPT1A

29. (arm) (arm_HMR_2657)
   (13Z)-octadecenoyl-CoA + L-carnitine → pmet_HMR_2657  (cytosol)
   Genes: CPT1A or CPT1C or CPT1B

30. (No1) (HMR_2657No1)
   0.0057438 prot_P50416 [extracellular] + pmet_HMR_2657 [cytosol] → CoA [cytosol] + octadecenoylcarnitine(5) [cytosol]
   Genes: CPT1A

31. (reversible) (arm) (arm_HMR_2657_REV)
   CoA + octadecenoylcarnitine(5) → pmet_HMR_2657_REV  (cytosol)
   Genes: CPT1A or CPT1C or CPT1B

32. (reversible) (No1) (HMR_2657_REVNo1)
   0.0057438 prot_P50416 [extracellular] + pmet_HMR_2657_REV [cytosol] → (13Z)-octadecenoyl-CoA [cytosol] + L-carnitine [cytosol]
   Genes: CPT1A

33. (arm) (arm_HMR_2666)
   (9E)-octadecenoyl-CoA + L-carnitine → pmet_HMR_2666  (cytosol)
   Genes: CPT1A or CPT1C or CPT1B

34. (No1) (HMR_2666No1)
   0.0057438 prot_P50416 [extracellular] + pmet_HMR_2666 [cytosol] → (9E)-octadecenoylcarnitine [cytosol] + CoA [cytosol]
   Genes: CPT1A

35. (reversible) (arm) (arm_HMR_2666_REV)
   (9E)-octadecenoylcarnitine + CoA → pmet_HMR_2666_REV  (cytosol)
   Genes: CPT1A or CPT1C or CPT1B

36. (reversible) (No1) (HMR_2666_REVNo1)
   0.0057438 prot_P50416 [extracellular] + pmet_HMR_2666_REV [cytosol] → (9E)-octadecenoyl-CoA [cytosol] + L-carnitine [cytosol]
   Genes: CPT1A

37. (arm) (arm_HMR_2669)
   (7Z)-octadecenoyl-CoA + L-carnitine → pmet_HMR_2669  (cytosol)
   Genes: CPT1A or CPT1C or CPT1B

38. (No1) (HMR_2669No1)
   0.0057438 prot_P50416 [extracellular] + pmet_HMR_2669 [cytosol] → CoA [cytosol] + octadecenoylcarnitine(11) [cytosol]
   Genes: CPT1A

39. (reversible) (arm) (arm_HMR_2669_REV)
   CoA + octadecenoylcarnitine(11) → pmet_HMR_2669_REV  (cytosol)
   Genes: CPT1A or CPT1C or CPT1B

40. (reversible) (No1) (HMR_2669_REVNo1)
   0.0057438 prot_P50416 [extracellular] + pmet_HMR_2669_REV [cytosol] → (7Z)-octadecenoyl-CoA [cytosol] + L-carnitine [cytosol]
   Genes: CPT1A

41. (arm) (arm_HMR_2672)
   (6Z,9Z)-octadecadienoyl-CoA + L-carnitine → pmet_HMR_2672  (cytosol)
   Genes: CPT1A or CPT1C or CPT1B

42. (No1) (HMR_2672No1)
   0.0057438 prot_P50416 [extracellular] + pmet_HMR_2672 [cytosol] → (6Z,9Z)-octadecadienoylcarnitine [cytosol] + CoA [cytosol]
   Genes: CPT1A

43. (reversible) (arm) (arm_HMR_2672_REV)
   (6Z,9Z)-octadecadienoylcarnitine + CoA → pmet_HMR_2672_REV  (cytosol)
   Genes: CPT1A or CPT1C or CPT1B

44. (reversible) (No1) (HMR_2672_REVNo1)
   0.0057438 prot_P50416 [extracellular] + pmet_HMR_2672_REV [cytosol] → (6Z,9Z)-octadecadienoyl-CoA [cytosol] + L-carnitine [cytosol]
   Genes: CPT1A

45. (arm) (arm_HMR_2681)
   (13Z)-eicosenoyl-CoA + L-carnitine → pmet_HMR_2681  (cytosol)
   Genes: CPT1A or CPT1C or CPT1B

46. (No1) (HMR_2681No1)
   0.0057438 prot_P50416 [extracellular] + pmet_HMR_2681 [cytosol] → CoA [cytosol] + eicosenoylcarnitine(7) [cytosol]
   Genes: CPT1A

47. (reversible) (arm) (arm_HMR_2681_REV)
   CoA + eicosenoylcarnitine(7) → pmet_HMR_2681_REV  (cytosol)
   Genes: CPT1A or CPT1C or CPT1B

48. (reversible) (No1) (HMR_2681_REVNo1)
   0.0057438 prot_P50416 [extracellular] + pmet_HMR_2681_REV [cytosol] → (13Z)-eicosenoyl-CoA [cytosol] + L-carnitine [cytosol]
   Genes: CPT1A

49. (arm) (arm_HMR_2684)
   (11Z)-eicosenoyl-CoA + L-carnitine → pmet_HMR_2684  (cytosol)
   Genes: CPT1A or CPT1C or CPT1B

50. (No1) (HMR_2684No1)
   0.0057438 prot_P50416 [extracellular] + pmet_HMR_2684 [cytosol] → CoA [cytosol] + eicosenoylcarnitine(9) [cytosol]
   Genes: CPT1A

51. (reversible) (arm) (arm_HMR_2684_REV)
   CoA + eicosenoylcarnitine(9) → pmet_HMR_2684_REV  (cytosol)
   Genes: CPT1A or CPT1C or CPT1B

52. (reversible) (No1) (HMR_2684_REVNo1)
   0.0057438 prot_P50416 [extracellular] + pmet_HMR_2684_REV [cytosol] → (11Z)-eicosenoyl-CoA [cytosol] + L-carnitine [cytosol]
   Genes: CPT1A

53. (arm) (arm_HMR_2687)
   9-eicosenoyl-CoA + L-carnitine → pmet_HMR_2687  (cytosol)
   Genes: CPT1A or CPT1C or CPT1B

54. (No1) (HMR_2687No1)
   0.0057438 prot_P50416 [extracellular] + pmet_HMR_2687 [cytosol] → CoA [cytosol] + eicosenoylcarnitine(11) [cytosol]
   Genes: CPT1A

55. (reversible) (arm) (arm_HMR_2687_REV)
   CoA + eicosenoylcarnitine(11) → pmet_HMR_2687_REV  (cytosol)
   Genes: CPT1A or CPT1C or CPT1B

56. (reversible) (No1) (HMR_2687_REVNo1)
   0.0057438 prot_P50416 [extracellular] + pmet_HMR_2687_REV [cytosol] → 9-eicosenoyl-CoA [cytosol] + L-carnitine [cytosol]
   Genes: CPT1A

57. (arm) (arm_HMR_2690)
   (8Z,11Z)-eicosadienoyl-CoA + L-carnitine → pmet_HMR_2690  (cytosol)
   Genes: CPT1A or CPT1C or CPT1B

58. (No1) (HMR_2690No1)
   0.0057438 prot_P50416 [extracellular] + pmet_HMR_2690 [cytosol] → (8Z,11Z)-eicosadienoylcarnitine [cytosol] + CoA [cytosol]
   Genes: CPT1A

59. (reversible) (arm) (arm_HMR_2690_REV)
   (8Z,11Z)-eicosadienoylcarnitine + CoA → pmet_HMR_2690_REV  (cytosol)
   Genes: CPT1A or CPT1C or CPT1B

60. (reversible) (No1) (HMR_2690_REVNo1)
   0.0057438 prot_P50416 [extracellular] + pmet_HMR_2690_REV [cytosol] → (8Z,11Z)-eicosadienoyl-CoA [cytosol] + L-carnitine [cytosol]
   Genes: CPT1A

61. (arm) (arm_HMR_2693)
   (5Z,8Z,11Z)-eicosatrienoyl-CoA + L-carnitine → pmet_HMR_2693  (cytosol)
   Genes: CPT1A or CPT1C or CPT1B

62. (No1) (HMR_2693No1)
   0.0057438 prot_P50416 [extracellular] + pmet_HMR_2693 [cytosol] → (5Z,8Z,11Z)-eicosatrienoylcarnitine [cytosol] + CoA [cytosol]
   Genes: CPT1A

63. (reversible) (arm) (arm_HMR_2693_REV)
   (5Z,8Z,11Z)-eicosatrienoylcarnitine + CoA → pmet_HMR_2693_REV  (cytosol)
   Genes: CPT1A or CPT1C or CPT1B

64. (reversible) (No1) (HMR_2693_REVNo1)
   0.0057438 prot_P50416 [extracellular] + pmet_HMR_2693_REV [cytosol] → (5Z,8Z,11Z)-eicosatrienoyl-CoA [cytosol] + L-carnitine [cytosol]
   Genes: CPT1A

65. (arm) (arm_HMR_2705)
   (13Z)-docosenoyl-CoA + L-carnitine → pmet_HMR_2705  (cytosol)
   Genes: CPT1A or CPT1C or CPT1B

66. (No1) (HMR_2705No1)
   0.0057438 prot_P50416 [extracellular] + pmet_HMR_2705 [cytosol] → CoA [cytosol] + docosenoylcarnitine [cytosol]
   Genes: CPT1A

67. (reversible) (arm) (arm_HMR_2705_REV)
   CoA + docosenoylcarnitine → pmet_HMR_2705_REV  (cytosol)
   Genes: CPT1A or CPT1C or CPT1B

68. (reversible) (No1) (HMR_2705_REVNo1)
   0.0057438 prot_P50416 [extracellular] + pmet_HMR_2705_REV [cytosol] → (13Z)-docosenoyl-CoA [cytosol] + L-carnitine [cytosol]
   Genes: CPT1A

69. (arm) (arm_HMR_2708)
   (11Z)-docosenoyl-CoA + L-carnitine → pmet_HMR_2708  (cytosol)
   Genes: CPT1A or CPT1C or CPT1B

70. (No1) (HMR_2708No1)
   0.0057438 prot_P50416 [extracellular] + pmet_HMR_2708 [cytosol] → CoA [cytosol] + docosenoylcarnitine(11) [cytosol]
   Genes: CPT1A

71. (reversible) (arm) (arm_HMR_2708_REV)
   CoA + docosenoylcarnitine(11) → pmet_HMR_2708_REV  (cytosol)
   Genes: CPT1A or CPT1C or CPT1B

72. (reversible) (No1) (HMR_2708_REVNo1)
   0.0057438 prot_P50416 [extracellular] + pmet_HMR_2708_REV [cytosol] → (11Z)-docosenoyl-CoA [cytosol] + L-carnitine [cytosol]
   Genes: CPT1A

73. (arm) (arm_HMR_2714)
   (6Z,9Z,12Z,15Z)-octadecatetraenoyl-CoA + L-carnitine → pmet_HMR_2714  (cytosol)
   Genes: CPT1A or CPT1C or CPT1B

74. (No1) (HMR_2714No1)
   0.0057438 prot_P50416 [extracellular] + pmet_HMR_2714 [cytosol] → (6Z,9Z,12Z,15Z)-octadecatetraenoylcarnitine [cytosol] + CoA [cytosol]
   Genes: CPT1A

75. (reversible) (arm) (arm_HMR_2714_REV)
   (6Z,9Z,12Z,15Z)-octadecatetraenoylcarnitine + CoA → pmet_HMR_2714_REV  (cytosol)
   Genes: CPT1A or CPT1C or CPT1B

76. (reversible) (No1) (HMR_2714_REVNo1)
   0.0057438 prot_P50416 [extracellular] + pmet_HMR_2714_REV [cytosol] → (6Z,9Z,12Z,15Z)-octadecatetraenoyl-CoA [cytosol] + L-carnitine [cytosol]
   Genes: CPT1A

77. (arm) (arm_HMR_2717)
   (8Z,11Z,14Z,17Z)-eicosatetraenoyl-CoA + L-carnitine → pmet_HMR_2717  (cytosol)
   Genes: CPT1A or CPT1C or CPT1B

78. (No1) (HMR_2717No1)
   0.0057438 prot_P50416 [extracellular] + pmet_HMR_2717 [cytosol] → (8Z,11Z,14Z,17Z)-eicosatetraenoylcarnitine [cytosol] + CoA [cytosol]
   Genes: CPT1A

79. (reversible) (arm) (arm_HMR_2717_REV)
   (8Z,11Z,14Z,17Z)-eicosatetraenoylcarnitine + CoA → pmet_HMR_2717_REV  (cytosol)
   Genes: CPT1A or CPT1C or CPT1B

80. (reversible) (No1) (HMR_2717_REVNo1)
   0.0057438 prot_P50416 [extracellular] + pmet_HMR_2717_REV [cytosol] → (8Z,11Z,14Z,17Z)-eicosatetraenoyl-CoA [cytosol] + L-carnitine [cytosol]
   Genes: CPT1A

81. (arm) (arm_HMR_2720)
   (5Z,8Z,11Z,14Z,17Z)-eicosapentaenoyl-CoA + L-carnitine → pmet_HMR_2720  (cytosol)
   Genes: CPT1A or CPT1C or CPT1B

82. (No1) (HMR_2720No1)
   0.0057438 prot_P50416 [extracellular] + pmet_HMR_2720 [cytosol] → (5Z,8Z,11Z,14Z,17Z)-eicosapentaenoylcarnitine [cytosol] + CoA [cytosol]
   Genes: CPT1A

83. (reversible) (arm) (arm_HMR_2720_REV)
   (5Z,8Z,11Z,14Z,17Z)-eicosapentaenoylcarnitine + CoA → pmet_HMR_2720_REV  (cytosol)
   Genes: CPT1A or CPT1C or CPT1B

84. (reversible) (No1) (HMR_2720_REVNo1)
   0.0057438 prot_P50416 [extracellular] + pmet_HMR_2720_REV [cytosol] → (5Z,8Z,11Z,14Z,17Z)-eicosapentaenoyl-CoA [cytosol] + L-carnitine [cytosol]
   Genes: CPT1A

85. (arm) (arm_HMR_2726)
   (7Z,10Z,13Z,16Z,19Z)-docosapentaenoyl-CoA + L-carnitine → pmet_HMR_2726  (cytosol)
   Genes: CPT1A or CPT1C or CPT1B

86. (No1) (HMR_2726No1)
   0.0057438 prot_P50416 [extracellular] + pmet_HMR_2726 [cytosol] → (7Z,10Z,13Z,16Z,19Z)-docosapentaenoylcarnitine [cytosol] + CoA [cytosol]
   Genes: CPT1A

87. (reversible) (arm) (arm_HMR_2726_REV)
   (7Z,10Z,13Z,16Z,19Z)-docosapentaenoylcarnitine + CoA → pmet_HMR_2726_REV  (cytosol)
   Genes: CPT1A or CPT1C or CPT1B

88. (reversible) (No1) (HMR_2726_REVNo1)
   0.0057438 prot_P50416 [extracellular] + pmet_HMR_2726_REV [cytosol] → (7Z,10Z,13Z,16Z,19Z)-docosapentaenoyl-CoA [cytosol] + L-carnitine [cytosol]
   Genes: CPT1A

89. (arm) (arm_HMR_2730)
   (4Z,7Z,10Z,13Z,16Z,19Z)-docosahexaenoyl-CoA + L-carnitine → pmet_HMR_2730  (cytosol)
   Genes: CPT1A or CPT1C or CPT1B

90. (No1) (HMR_2730No1)
   0.0057438 prot_P50416 [extracellular] + pmet_HMR_2730 [cytosol] → CoA [cytosol] + docosahexaenoylcarnitine [cytosol]
   Genes: CPT1A

91. (reversible) (arm) (arm_HMR_2730_REV)
   CoA + docosahexaenoylcarnitine → pmet_HMR_2730_REV  (cytosol)
   Genes: CPT1A or CPT1C or CPT1B

92. (reversible) (No1) (HMR_2730_REVNo1)
   0.0057438 prot_P50416 [extracellular] + pmet_HMR_2730_REV [cytosol] → (4Z,7Z,10Z,13Z,16Z,19Z)-docosahexaenoyl-CoA [cytosol] + L-carnitine [cytosol]
   Genes: CPT1A

93. (arm) (arm_HMR_2733)
   (11Z,14Z,17Z)-eicosatrienoyl-CoA + L-carnitine → pmet_HMR_2733  (cytosol)
   Genes: CPT1A or CPT1C or CPT1B

94. (No1) (HMR_2733No1)
   0.0057438 prot_P50416 [extracellular] + pmet_HMR_2733 [cytosol] → (11Z,14Z,17Z)-eicosatrienoylcarnitine [cytosol] + CoA [cytosol]
   Genes: CPT1A

95. (reversible) (arm) (arm_HMR_2733_REV)
   (11Z,14Z,17Z)-eicosatrienoylcarnitine + CoA → pmet_HMR_2733_REV  (cytosol)
   Genes: CPT1A or CPT1C or CPT1B

96. (reversible) (No1) (HMR_2733_REVNo1)
   0.0057438 prot_P50416 [extracellular] + pmet_HMR_2733_REV [cytosol] → (11Z,14Z,17Z)-eicosatrienoyl-CoA [cytosol] + L-carnitine [cytosol]
   Genes: CPT1A

97. (arm) (arm_HMR_2736)
   13,16,19-docosatrienoyl-CoA + L-carnitine → pmet_HMR_2736  (cytosol)
   Genes: CPT1A or CPT1C or CPT1B

98. (No1) (HMR_2736No1)
   0.0057438 prot_P50416 [extracellular] + pmet_HMR_2736 [cytosol] → 13,16,19-docosatrienoylcarnitine [cytosol] + CoA [cytosol]
   Genes: CPT1A

99. (reversible) (arm) (arm_HMR_2736_REV)
   13,16,19-docosatrienoylcarnitine + CoA → pmet_HMR_2736_REV  (cytosol)
   Genes: CPT1A or CPT1C or CPT1B

100. (reversible) (No1) (HMR_2736_REVNo1)
   0.0057438 prot_P50416 [extracellular] + pmet_HMR_2736_REV [cytosol] → 13,16,19-docosatrienoyl-CoA [cytosol] + L-carnitine [cytosol]
   Genes: CPT1A

101. (arm) (arm_HMR_2739)
   10,13,16,19-docosatetraenoyl-CoA + L-carnitine → pmet_HMR_2739  (cytosol)
   Genes: CPT1A or CPT1C or CPT1B

102. (No1) (HMR_2739No1)
   0.0057438 prot_P50416 [extracellular] + pmet_HMR_2739 [cytosol] → 10,13,16,19-docosatetraenoylcarnitine [cytosol] + CoA [cytosol]
   Genes: CPT1A

103. (reversible) (arm) (arm_HMR_2739_REV)
   10,13,16,19-docosatetraenoylcarnitine + CoA → pmet_HMR_2739_REV  (cytosol)
   Genes: CPT1A or CPT1C or CPT1B

104. (reversible) (No1) (HMR_2739_REVNo1)
   0.0057438 prot_P50416 [extracellular] + pmet_HMR_2739_REV [cytosol] → 10,13,16,19-docosatetraenoyl-CoA [cytosol] + L-carnitine [cytosol]
   Genes: CPT1A

105. (arm) (arm_HMR_2759)
   (7Z,10Z,13Z,16Z)-docosatetraenoyl-CoA + L-carnitine → pmet_HMR_2759  (cytosol)
   Genes: CPT1A or CPT1C or CPT1B

106. (No1) (HMR_2759No1)
   0.0057438 prot_P50416 [extracellular] + pmet_HMR_2759 [cytosol] → CoA [cytosol] + ocosatetraenoylcarnitine [cytosol]
   Genes: CPT1A

107. (reversible) (arm) (arm_HMR_2759_REV)
   CoA + ocosatetraenoylcarnitine → pmet_HMR_2759_REV  (cytosol)
   Genes: CPT1A or CPT1C or CPT1B

108. (reversible) (No1) (HMR_2759_REVNo1)
   0.0057438 prot_P50416 [extracellular] + pmet_HMR_2759_REV [cytosol] → (7Z,10Z,13Z,16Z)-docosatetraenoyl-CoA [cytosol] + L-carnitine [cytosol]
   Genes: CPT1A

109. (arm) (arm_HMR_2762)
   (4Z,7Z,10Z,13Z,16Z)-docosapentaenoyl-CoA + L-carnitine → pmet_HMR_2762  (cytosol)
   Genes: CPT1A or CPT1C or CPT1B

110. (No1) (HMR_2762No1)
   0.0057438 prot_P50416 [extracellular] + pmet_HMR_2762 [cytosol] → (4Z,7Z,10Z,13Z,16Z)-docosapentaenoylcarnitine [cytosol] + CoA [cytosol]
   Genes: CPT1A

111. (reversible) (arm) (arm_HMR_2762_REV)
   (4Z,7Z,10Z,13Z,16Z)-docosapentaenoylcarnitine + CoA → pmet_HMR_2762_REV  (cytosol)
   Genes: CPT1A or CPT1C or CPT1B

112. (reversible) (No1) (HMR_2762_REVNo1)
   0.0057438 prot_P50416 [extracellular] + pmet_HMR_2762_REV [cytosol] → (4Z,7Z,10Z,13Z,16Z)-docosapentaenoyl-CoA [cytosol] + L-carnitine [cytosol]
   Genes: CPT1A

113. (arm) (arm_HMR_2768)
   (11Z,14Z)-eicosadienoyl-CoA + L-carnitine → pmet_HMR_2768  (cytosol)
   Genes: CPT1A or CPT1C or CPT1B

114. (No1) (HMR_2768No1)
   0.0057438 prot_P50416 [extracellular] + pmet_HMR_2768 [cytosol] → CoA [cytosol] + eicosadienoylcarnitine [cytosol]
   Genes: CPT1A

115. (reversible) (arm) (arm_HMR_2768_REV)
   CoA + eicosadienoylcarnitine → pmet_HMR_2768_REV  (cytosol)
   Genes: CPT1A or CPT1C or CPT1B

116. (reversible) (No1) (HMR_2768_REVNo1)
   0.0057438 prot_P50416 [extracellular] + pmet_HMR_2768_REV [cytosol] → (11Z,14Z)-eicosadienoyl-CoA [cytosol] + L-carnitine [cytosol]
   Genes: CPT1A

117. (arm) (arm_HMR_2771)
   (13Z,16Z)-docosadienoyl-CoA + L-carnitine → pmet_HMR_2771  (cytosol)
   Genes: CPT1A or CPT1C or CPT1B

118. (No1) (HMR_2771No1)
   0.0057438 prot_P50416 [extracellular] + pmet_HMR_2771 [cytosol] → (13Z,16Z)-docosadienoylcarnitine [cytosol] + CoA [cytosol] + H+ [cytosol]
   Genes: CPT1A

119. (reversible) (arm) (arm_HMR_2771_REV)
   (13Z,16Z)-docosadienoylcarnitine + CoA + H+ → pmet_HMR_2771_REV  (cytosol)
   Genes: CPT1A or CPT1C or CPT1B

120. (reversible) (No1) (HMR_2771_REVNo1)
   0.0057438 prot_P50416 [extracellular] + pmet_HMR_2771_REV [cytosol] → (13Z,16Z)-docosadienoyl-CoA [cytosol] + L-carnitine [cytosol]
   Genes: CPT1A

121. (arm) (arm_HMR_2774)
   10,13,16-docosatrienoyl-CoA + L-carnitine → pmet_HMR_2774  (cytosol)
   Genes: CPT1A or CPT1C or CPT1B

122. (No1) (HMR_2774No1)
   0.0057438 prot_P50416 [extracellular] + pmet_HMR_2774 [cytosol] → 10,13,16-docosatrienoylcarnitine [cytosol] + CoA [cytosol]
   Genes: CPT1A

123. (reversible) (arm) (arm_HMR_2774_REV)
   10,13,16-docosatrienoylcarnitine + CoA → pmet_HMR_2774_REV  (cytosol)
   Genes: CPT1A or CPT1C or CPT1B

124. (reversible) (No1) (HMR_2774_REVNo1)
   0.0057438 prot_P50416 [extracellular] + pmet_HMR_2774_REV [cytosol] → 10,13,16-docosatrienoyl-CoA [cytosol] + L-carnitine [cytosol]
   Genes: CPT1A

125. (arm) (arm_HMR_2877)
   12,15,18,21-tetracosatetraenoyl-CoA + L-carnitine → pmet_HMR_2877  (cytosol)
   Genes: CPT1A or CPT1C or CPT1B

126. (No1) (HMR_2877No1)
   0.0057438 prot_P50416 [extracellular] + pmet_HMR_2877 [cytosol] → 12,15,18,21-tetracosatetraenoylcarnitine [cytosol] + CoA [cytosol]
   Genes: CPT1A

127. (reversible) (arm) (arm_HMR_2877_REV)
   12,15,18,21-tetracosatetraenoylcarnitine + CoA → pmet_HMR_2877_REV  (cytosol)
   Genes: CPT1A or CPT1C or CPT1B

128. (reversible) (No1) (HMR_2877_REVNo1)
   0.0057438 prot_P50416 [extracellular] + pmet_HMR_2877_REV [cytosol] → 12,15,18,21-tetracosatetraenoyl-CoA [cytosol] + L-carnitine [cytosol]
   Genes: CPT1A

129. (reversible) (arm) (arm_HMR_2591_REV)
   acetyl-CoA + L-carnitine → pmet_HMR_2591_REV  (cytosol)
   Genes: CPT1A or CPT1C or CPT1B

130. (reversible) (No1) (HMR_2591_REVNo1)
   0.0057438 prot_P50416 [extracellular] + pmet_HMR_2591_REV [cytosol] → CoA [cytosol] + O-acetylcarnitine [cytosol]
   Genes: CPT1A

131. (arm) (arm_HMR_2591)
   CoA + O-acetylcarnitine → pmet_HMR_2591  (cytosol)
   Genes: CPT1A or CPT1C or CPT1B

132. (No1) (HMR_2591No1)
   0.0057438 prot_P50416 [extracellular] + pmet_HMR_2591 [cytosol] → acetyl-CoA [cytosol] + L-carnitine [cytosol]
   Genes: CPT1A

133. (reversible) (arm) (arm_HMR_2594_REV)
   L-carnitine + propanoyl-CoA → pmet_HMR_2594_REV  (cytosol)
   Genes: CPT1A or CPT1C or CPT1B

134. (reversible) (No1) (HMR_2594_REVNo1)
   0.0057438 prot_P50416 [extracellular] + pmet_HMR_2594_REV [cytosol] → CoA [cytosol] + O-propanoylcarnitine [cytosol]
   Genes: CPT1A

135. (arm) (arm_HMR_2594)
   CoA + O-propanoylcarnitine → pmet_HMR_2594  (cytosol)
   Genes: CPT1A or CPT1C or CPT1B

136. (No1) (HMR_2594No1)
   0.0057438 prot_P50416 [extracellular] + pmet_HMR_2594 [cytosol] → L-carnitine [cytosol] + propanoyl-CoA [cytosol]
   Genes: CPT1A

137. (reversible) (arm) (arm_HMR_2599_REV)
   L-carnitine + malonyl-CoA → pmet_HMR_2599_REV  (cytosol)
   Genes: CPT1A or CPT1C or CPT1B

138. (reversible) (No1) (HMR_2599_REVNo1)
   0.0057438 prot_P50416 [extracellular] + pmet_HMR_2599_REV [cytosol] → CoA [cytosol] + malonyl-carnitin [cytosol]
   Genes: CPT1A

139. (arm) (arm_HMR_2599)
   CoA + malonyl-carnitin → pmet_HMR_2599  (cytosol)
   Genes: CPT1A or CPT1C or CPT1B

140. (No1) (HMR_2599No1)
   0.0057438 prot_P50416 [extracellular] + pmet_HMR_2599 [cytosol] → L-carnitine [cytosol] + malonyl-CoA [cytosol]
   Genes: CPT1A

141. (reversible) (arm) (arm_HMR_2602_REV)
   lauroyl-CoA + L-carnitine → pmet_HMR_2602_REV  (cytosol)
   Genes: CPT1A or CPT1C or CPT1B

142. (reversible) (No1) (HMR_2602_REVNo1)
   0.0057438 prot_P50416 [extracellular] + pmet_HMR_2602_REV [cytosol] → CoA [cytosol] + dodecanoylcarnitine [cytosol]
   Genes: CPT1A

143. (arm) (arm_HMR_2602)
   CoA + dodecanoylcarnitine → pmet_HMR_2602  (cytosol)
   Genes: CPT1A or CPT1C or CPT1B

144. (No1) (HMR_2602No1)
   0.0057438 prot_P50416 [extracellular] + pmet_HMR_2602 [cytosol] → lauroyl-CoA [cytosol] + L-carnitine [cytosol]
   Genes: CPT1A

145. (reversible) (arm) (arm_HMR_2605_REV)
   L-carnitine + tridecanoyl-CoA → pmet_HMR_2605_REV  (cytosol)
   Genes: CPT1A or CPT1C or CPT1B

146. (reversible) (No1) (HMR_2605_REVNo1)
   0.0057438 prot_P50416 [extracellular] + pmet_HMR_2605_REV [cytosol] → CoA [cytosol] + tridecanoylcarnitine [cytosol]
   Genes: CPT1A

147. (arm) (arm_HMR_2605)
   CoA + tridecanoylcarnitine → pmet_HMR_2605  (cytosol)
   Genes: CPT1A or CPT1C or CPT1B

148. (No1) (HMR_2605No1)
   0.0057438 prot_P50416 [extracellular] + pmet_HMR_2605 [cytosol] → L-carnitine [cytosol] + tridecanoyl-CoA [cytosol]
   Genes: CPT1A

149. (reversible) (arm) (arm_HMR_2608_REV)
   L-carnitine + myristoyl-CoA → pmet_HMR_2608_REV  (cytosol)
   Genes: CPT1A or CPT1C or CPT1B

150. (reversible) (No1) (HMR_2608_REVNo1)
   0.0057438 prot_P50416 [extracellular] + pmet_HMR_2608_REV [cytosol] → CoA [cytosol] + tetradecanoylcarnitine [cytosol]
   Genes: CPT1A

151. (arm) (arm_HMR_2608)
   CoA + tetradecanoylcarnitine → pmet_HMR_2608  (cytosol)
   Genes: CPT1A or CPT1C or CPT1B

152. (No1) (HMR_2608No1)
   0.0057438 prot_P50416 [extracellular] + pmet_HMR_2608 [cytosol] → L-carnitine [cytosol] + myristoyl-CoA [cytosol]
   Genes: CPT1A

153. (reversible) (arm) (arm_HMR_2623_REV)
   L-carnitine + pentadecanoyl-CoA → pmet_HMR_2623_REV  (cytosol)
   Genes: CPT1A or CPT1C or CPT1B

154. (reversible) (No1) (HMR_2623_REVNo1)
   0.0057438 prot_P50416 [extracellular] + pmet_HMR_2623_REV [cytosol] → CoA [cytosol] + pentadecanoylcarnitine [cytosol]
   Genes: CPT1A

155. (arm) (arm_HMR_2623)
   CoA + pentadecanoylcarnitine → pmet_HMR_2623  (cytosol)
   Genes: CPT1A or CPT1C or CPT1B

156. (No1) (HMR_2623No1)
   0.0057438 prot_P50416 [extracellular] + pmet_HMR_2623 [cytosol] → L-carnitine [cytosol] + pentadecanoyl-CoA [cytosol]
   Genes: CPT1A

157. (reversible) (arm) (arm_HMR_2626_REV)
   L-carnitine + palmitoyl-CoA → pmet_HMR_2626_REV  (cytosol)
   Genes: CPT1A or CPT1C or CPT1B

158. (reversible) (No1) (HMR_2626_REVNo1)
   0.0057438 prot_P50416 [extracellular] + pmet_HMR_2626_REV [cytosol] → CoA [cytosol] + L-palmitoylcarnitine [cytosol]
   Genes: CPT1A

159. (arm) (arm_HMR_2626)
   CoA + L-palmitoylcarnitine → pmet_HMR_2626  (cytosol)
   Genes: CPT1A or CPT1C or CPT1B

160. (No1) (HMR_2626No1)
   0.0057438 prot_P50416 [extracellular] + pmet_HMR_2626 [cytosol] → L-carnitine [cytosol] + palmitoyl-CoA [cytosol]
   Genes: CPT1A

161. (reversible) (arm) (arm_HMR_2636_REV)
   L-carnitine + palmitoleoyl-CoA → pmet_HMR_2636_REV  (cytosol)
   Genes: CPT1A or CPT1C or CPT1B

162. (reversible) (No1) (HMR_2636_REVNo1)
   0.0057438 prot_P50416 [extracellular] + pmet_HMR_2636_REV [cytosol] → CoA [cytosol] + palmitoleoyl-carnitine [cytosol]
   Genes: CPT1A

163. (arm) (arm_HMR_2636)
   CoA + palmitoleoyl-carnitine → pmet_HMR_2636  (cytosol)
   Genes: CPT1A or CPT1C or CPT1B

164. (No1) (HMR_2636No1)
   0.0057438 prot_P50416 [extracellular] + pmet_HMR_2636 [cytosol] → L-carnitine [cytosol] + palmitoleoyl-CoA [cytosol]
   Genes: CPT1A

165. (reversible) (arm) (arm_HMR_2642_REV)
   heptadecanoyl-CoA + L-carnitine → pmet_HMR_2642_REV  (cytosol)
   Genes: CPT1A or CPT1C or CPT1B

166. (reversible) (No1) (HMR_2642_REVNo1)
   0.0057438 prot_P50416 [extracellular] + pmet_HMR_2642_REV [cytosol] → CoA [cytosol] + heptadecanoylcarnitine [cytosol]
   Genes: CPT1A

167. (arm) (arm_HMR_2642)
   CoA + heptadecanoylcarnitine → pmet_HMR_2642  (cytosol)
   Genes: CPT1A or CPT1C or CPT1B

168. (No1) (HMR_2642No1)
   0.0057438 prot_P50416 [extracellular] + pmet_HMR_2642 [cytosol] → heptadecanoyl-CoA [cytosol] + L-carnitine [cytosol]
   Genes: CPT1A

169. (reversible) (arm) (arm_HMR_2654_REV)
   L-carnitine + stearoyl-CoA → pmet_HMR_2654_REV  (cytosol)
   Genes: CPT1A or CPT1C or CPT1B

170. (reversible) (No1) (HMR_2654_REVNo1)
   0.0057438 prot_P50416 [extracellular] + pmet_HMR_2654_REV [cytosol] → CoA [cytosol] + stearoylcarnitine [cytosol]
   Genes: CPT1A

171. (arm) (arm_HMR_2654)
   CoA + stearoylcarnitine → pmet_HMR_2654  (cytosol)
   Genes: CPT1A or CPT1C or CPT1B

172. (No1) (HMR_2654No1)
   0.0057438 prot_P50416 [extracellular] + pmet_HMR_2654 [cytosol] → L-carnitine [cytosol] + stearoyl-CoA [cytosol]
   Genes: CPT1A

173. (reversible) (arm) (arm_HMR_2660_REV)
   cis-vaccenoyl-CoA + L-carnitine → pmet_HMR_2660_REV  (cytosol)
   Genes: CPT1A or CPT1C or CPT1B

174. (reversible) (No1) (HMR_2660_REVNo1)
   0.0057438 prot_P50416 [extracellular] + pmet_HMR_2660_REV [cytosol] → CoA [cytosol] + octadecenoylcarnitine(7) [cytosol]
   Genes: CPT1A

175. (arm) (arm_HMR_2660)
   CoA + octadecenoylcarnitine(7) → pmet_HMR_2660  (cytosol)
   Genes: CPT1A or CPT1C or CPT1B

176. (No1) (HMR_2660No1)
   0.0057438 prot_P50416 [extracellular] + pmet_HMR_2660 [cytosol] → cis-vaccenoyl-CoA [cytosol] + L-carnitine [cytosol]
   Genes: CPT1A

177. (reversible) (arm) (arm_HMR_2663_REV)
   L-carnitine + oleoyl-CoA → pmet_HMR_2663_REV  (cytosol)
   Genes: CPT1A or CPT1C or CPT1B

178. (reversible) (No1) (HMR_2663_REVNo1)
   0.0057438 prot_P50416 [extracellular] + pmet_HMR_2663_REV [cytosol] → CoA [cytosol] + L-oleoylcarnitine [cytosol]
   Genes: CPT1A

179. (arm) (arm_HMR_2663)
   CoA + L-oleoylcarnitine → pmet_HMR_2663  (cytosol)
   Genes: CPT1A or CPT1C or CPT1B

180. (No1) (HMR_2663No1)
   0.0057438 prot_P50416 [extracellular] + pmet_HMR_2663 [cytosol] → L-carnitine [cytosol] + oleoyl-CoA [cytosol]
   Genes: CPT1A

181. (reversible) (arm) (arm_HMR_2675_REV)
   L-carnitine + nonadecanoyl-CoA → pmet_HMR_2675_REV  (cytosol)
   Genes: CPT1A or CPT1C or CPT1B

182. (reversible) (No1) (HMR_2675_REVNo1)
   0.0057438 prot_P50416 [extracellular] + pmet_HMR_2675_REV [cytosol] → CoA [cytosol] + nonadecanoylcarnitine [cytosol]
   Genes: CPT1A

183. (arm) (arm_HMR_2675)
   CoA + nonadecanoylcarnitine → pmet_HMR_2675  (cytosol)
   Genes: CPT1A or CPT1C or CPT1B

184. (No1) (HMR_2675No1)
   0.0057438 prot_P50416 [extracellular] + pmet_HMR_2675 [cytosol] → L-carnitine [cytosol] + nonadecanoyl-CoA [cytosol]
   Genes: CPT1A

185. (reversible) (arm) (arm_HMR_2678_REV)
   eicosanoyl-CoA + L-carnitine → pmet_HMR_2678_REV  (cytosol)
   Genes: CPT1A or CPT1C or CPT1B

186. (reversible) (No1) (HMR_2678_REVNo1)
   0.0057438 prot_P50416 [extracellular] + pmet_HMR_2678_REV [cytosol] → CoA [cytosol] + eicosanoylcarnitine [cytosol]
   Genes: CPT1A

187. (arm) (arm_HMR_2678)
   CoA + eicosanoylcarnitine → pmet_HMR_2678  (cytosol)
   Genes: CPT1A or CPT1C or CPT1B

188. (No1) (HMR_2678No1)
   0.0057438 prot_P50416 [extracellular] + pmet_HMR_2678 [cytosol] → eicosanoyl-CoA [cytosol] + L-carnitine [cytosol]
   Genes: CPT1A

189. (reversible) (arm) (arm_HMR_2699_REV)
   heneicosanoyl-CoA + L-carnitine → pmet_HMR_2699_REV  (cytosol)
   Genes: CPT1A or CPT1C or CPT1B

190. (reversible) (No1) (HMR_2699_REVNo1)
   0.0057438 prot_P50416 [extracellular] + pmet_HMR_2699_REV [cytosol] → CoA [cytosol] + heneicosanoylcarnitine [cytosol]
   Genes: CPT1A

191. (arm) (arm_HMR_2699)
   CoA + heneicosanoylcarnitine → pmet_HMR_2699  (cytosol)
   Genes: CPT1A or CPT1C or CPT1B

192. (No1) (HMR_2699No1)
   0.0057438 prot_P50416 [extracellular] + pmet_HMR_2699 [cytosol] → heneicosanoyl-CoA [cytosol] + L-carnitine [cytosol]
   Genes: CPT1A

193. (reversible) (arm) (arm_HMR_2702_REV)
   docosanoyl-CoA + L-carnitine → pmet_HMR_2702_REV  (cytosol)
   Genes: CPT1A or CPT1C or CPT1B

194. (reversible) (No1) (HMR_2702_REVNo1)
   0.0057438 prot_P50416 [extracellular] + pmet_HMR_2702_REV [cytosol] → CoA [cytosol] + docosanoylcarnitine [cytosol]
   Genes: CPT1A

195. (arm) (arm_HMR_2702)
   CoA + docosanoylcarnitine → pmet_HMR_2702  (cytosol)
   Genes: CPT1A or CPT1C or CPT1B

196. (No1) (HMR_2702No1)
   0.0057438 prot_P50416 [extracellular] + pmet_HMR_2702 [cytosol] → docosanoyl-CoA [cytosol] + L-carnitine [cytosol]
   Genes: CPT1A

197. (reversible) (arm) (arm_HMR_2711_REV)
   L-carnitine + linolenoyl-CoA → pmet_HMR_2711_REV  (cytosol)
   Genes: CPT1A or CPT1C or CPT1B

198. (reversible) (No1) (HMR_2711_REVNo1)
   0.0057438 prot_P50416 [extracellular] + pmet_HMR_2711_REV [cytosol] → CoA [cytosol] + octadecatrienoylcarnitine [cytosol]
   Genes: CPT1A

199. (arm) (arm_HMR_2711)
   CoA + octadecatrienoylcarnitine → pmet_HMR_2711  (cytosol)
   Genes: CPT1A or CPT1C or CPT1B

200. (No1) (HMR_2711No1)
   0.0057438 prot_P50416 [extracellular] + pmet_HMR_2711 [cytosol] → L-carnitine [cytosol] + linolenoyl-CoA [cytosol]
   Genes: CPT1A

201. (reversible) (arm) (arm_HMR_2742_REV)
   L-carnitine + linoleoyl-CoA → pmet_HMR_2742_REV  (cytosol)
   Genes: CPT1A or CPT1C or CPT1B

202. (reversible) (No1) (HMR_2742_REVNo1)
   0.0057438 prot_P50416 [extracellular] + pmet_HMR_2742_REV [cytosol] → CoA [cytosol] + linoleic-carnitine [cytosol]
   Genes: CPT1A

203. (arm) (arm_HMR_2742)
   CoA + linoleic-carnitine → pmet_HMR_2742  (cytosol)
   Genes: CPT1A or CPT1C or CPT1B

204. (No1) (HMR_2742No1)
   0.0057438 prot_P50416 [extracellular] + pmet_HMR_2742 [cytosol] → L-carnitine [cytosol] + linoleoyl-CoA [cytosol]
   Genes: CPT1A

205. (reversible) (arm) (arm_HMR_2746_REV)
   gamma-linolenoyl-CoA + L-carnitine → pmet_HMR_2746_REV  (cytosol)
   Genes: CPT1A or CPT1C or CPT1B

206. (reversible) (No1) (HMR_2746_REVNo1)
   0.0057438 prot_P50416 [extracellular] + pmet_HMR_2746_REV [cytosol] → CoA [cytosol] + gamma-linolenoylcarnitine [cytosol]
   Genes: CPT1A

207. (arm) (arm_HMR_2746)
   CoA + gamma-linolenoylcarnitine → pmet_HMR_2746  (cytosol)
   Genes: CPT1A or CPT1C or CPT1B

208. (No1) (HMR_2746No1)
   0.0057438 prot_P50416 [extracellular] + pmet_HMR_2746 [cytosol] → gamma-linolenoyl-CoA [cytosol] + L-carnitine [cytosol]
   Genes: CPT1A

209. (reversible) (arm) (arm_HMR_2752_REV)
   dihomo-gamma-linolenoyl-CoA + L-carnitine → pmet_HMR_2752_REV  (cytosol)
   Genes: CPT1A or CPT1C or CPT1B

210. (reversible) (No1) (HMR_2752_REVNo1)
   0.0057438 prot_P50416 [extracellular] + pmet_HMR_2752_REV [cytosol] → CoA [cytosol] + eicosatrienoylcarnitine [cytosol]
   Genes: CPT1A

211. (arm) (arm_HMR_2752)
   CoA + eicosatrienoylcarnitine → pmet_HMR_2752  (cytosol)
   Genes: CPT1A or CPT1C or CPT1B

212. (No1) (HMR_2752No1)
   0.0057438 prot_P50416 [extracellular] + pmet_HMR_2752 [cytosol] → dihomo-gamma-linolenoyl-CoA [cytosol] + L-carnitine [cytosol]
   Genes: CPT1A

213. (reversible) (arm) (arm_HMR_2755_REV)
   arachidonyl-CoA + L-carnitine → pmet_HMR_2755_REV  (cytosol)
   Genes: CPT1A or CPT1C or CPT1B

214. (reversible) (No1) (HMR_2755_REVNo1)
   0.0057438 prot_P50416 [extracellular] + pmet_HMR_2755_REV [cytosol] → arachidonyl-carnitine [cytosol] + CoA [cytosol]
   Genes: CPT1A

215. (arm) (arm_HMR_2755)
   arachidonyl-carnitine + CoA → pmet_HMR_2755  (cytosol)
   Genes: CPT1A or CPT1C or CPT1B

216. (No1) (HMR_2755No1)
   0.0057438 prot_P50416 [extracellular] + pmet_HMR_2755 [cytosol] → arachidonyl-CoA [cytosol] + L-carnitine [cytosol]
   Genes: CPT1A

217. (reversible) (arm) (arm_HMR_3032_REV)
   L-carnitine + octanoyl-CoA → pmet_HMR_3032_REV  (cytosol)
   Genes: CPT1A or CPT1C or CPT1B

218. (reversible) (No1) (HMR_3032_REVNo1)
   0.0057438 prot_P50416 [extracellular] + pmet_HMR_3032_REV [cytosol] → CoA [cytosol] + L-octanoylcarnitine [cytosol]
   Genes: CPT1A

219. (arm) (arm_HMR_3032)
   CoA + L-octanoylcarnitine → pmet_HMR_3032  (cytosol)
   Genes: CPT1A or CPT1C or CPT1B

220. (No1) (HMR_3032No1)
   0.0057438 prot_P50416 [extracellular] + pmet_HMR_3032 [cytosol] → L-carnitine [cytosol] + octanoyl-CoA [cytosol]
   Genes: CPT1A

221. (No2) (HMR_3032No2)
   0.0057438 prot_Q8TCG5 [extracellular] + pmet_HMR_3032 [cytosol] → L-carnitine [cytosol] + octanoyl-CoA [cytosol]
   Genes: CPT1C

222. (No3) (HMR_3032No3)
   0.0057438 prot_Q92523 [extracellular] + pmet_HMR_3032 [cytosol] → L-carnitine [cytosol] + octanoyl-CoA [cytosol]
   Genes: CPT1B

223. (reversible) (No2) (HMR_3032_REVNo2)
   0.0057438 prot_Q8TCG5 [extracellular] + pmet_HMR_3032_REV [cytosol] → CoA [cytosol] + L-octanoylcarnitine [cytosol]
   Genes: CPT1C

224. (reversible) (No3) (HMR_3032_REVNo3)
   0.0057438 prot_Q92523 [extracellular] + pmet_HMR_3032_REV [cytosol] → CoA [cytosol] + L-octanoylcarnitine [cytosol]
   Genes: CPT1B

225. (No2) (HMR_2755No2)
   0.0057438 prot_Q8TCG5 [extracellular] + pmet_HMR_2755 [cytosol] → arachidonyl-CoA [cytosol] + L-carnitine [cytosol]
   Genes: CPT1C

226. (No3) (HMR_2755No3)
   0.0057438 prot_Q92523 [extracellular] + pmet_HMR_2755 [cytosol] → arachidonyl-CoA [cytosol] + L-carnitine [cytosol]
   Genes: CPT1B

227. (reversible) (No2) (HMR_2755_REVNo2)
   0.0057438 prot_Q8TCG5 [extracellular] + pmet_HMR_2755_REV [cytosol] → arachidonyl-carnitine [cytosol] + CoA [cytosol]
   Genes: CPT1C

228. (reversible) (No3) (HMR_2755_REVNo3)
   0.0057438 prot_Q92523 [extracellular] + pmet_HMR_2755_REV [cytosol] → arachidonyl-carnitine [cytosol] + CoA [cytosol]
   Genes: CPT1B

229. (No2) (HMR_2752No2)
   0.0057438 prot_Q8TCG5 [extracellular] + pmet_HMR_2752 [cytosol] → dihomo-gamma-linolenoyl-CoA [cytosol] + L-carnitine [cytosol]
   Genes: CPT1C

230. (No3) (HMR_2752No3)
   0.0057438 prot_Q92523 [extracellular] + pmet_HMR_2752 [cytosol] → dihomo-gamma-linolenoyl-CoA [cytosol] + L-carnitine [cytosol]
   Genes: CPT1B

231. (reversible) (No2) (HMR_2752_REVNo2)
   0.0057438 prot_Q8TCG5 [extracellular] + pmet_HMR_2752_REV [cytosol] → CoA [cytosol] + eicosatrienoylcarnitine [cytosol]
   Genes: CPT1C

232. (reversible) (No3) (HMR_2752_REVNo3)
   0.0057438 prot_Q92523 [extracellular] + pmet_HMR_2752_REV [cytosol] → CoA [cytosol] + eicosatrienoylcarnitine [cytosol]
   Genes: CPT1B

233. (No2) (HMR_2746No2)
   0.0057438 prot_Q8TCG5 [extracellular] + pmet_HMR_2746 [cytosol] → gamma-linolenoyl-CoA [cytosol] + L-carnitine [cytosol]
   Genes: CPT1C

234. (No3) (HMR_2746No3)
   0.0057438 prot_Q92523 [extracellular] + pmet_HMR_2746 [cytosol] → gamma-linolenoyl-CoA [cytosol] + L-carnitine [cytosol]
   Genes: CPT1B